The Consensus Genome-Scale Metabolic Model of Yeast (hongzhonglu/digital_cell_course): Transport [m, mm]
Organism: Saccharomyces cerevisiae S288C
6 reactions and 3 genes.

- H+ [mitochondrion] ⇌ H+ [mitochondrial membrane]. H+ transport, mitochondrion-mitochondrial membrane, no gene assigned. MetaNetX MNXR100765.
- glycerol 3-phosphate [mitochondrion] ⇌ glycerol 3-phosphate [mitochondrial membrane]. glycerol 3-phosphate transport, mitochondrion-mitochondrial membrane, no gene assigned. MetaNetX MNXR100308.
- CMP [mitochondrion] ⇌ CMP [mitochondrial membrane]. CMP transport, mitochondrion-mitochondrial membrane, encoded by RIM2 [YBR192W]. MetaNetX MNXR96806.
- CTP [mitochondrion] ⇌ CTP [mitochondrial membrane]. CTP transport, mitochondrion-mitochondrial membrane, encoded by RIM2 [YBR192W]. MetaNetX MNXR96946.
- phosphate [mitochondrion] ⇌ phosphate [mitochondrial membrane]. phosphate transport, mitochondrion-mitochondrial membrane, encoded by PIC2 [YER053C] or MIR1 [YJR077C]. MetaNetX MNXR102871.
- diphosphate [mitochondrion] ⇌ diphosphate [mitochondrial membrane]. diphosphate transport, mitochondrion-mitochondrial membrane, no gene assigned. MetaNetX MNXR103112.